One subsystem of 1262886.0 (lanl/friendlyNets), a genome-scale metabolic model of Eubacterium sp. CAG:251: 5 reactions and 2 genes.
The model file names no subsystems; reactions are grouped by the subsystem or pathway that their identifiers have in BiGG, VMH, KEGG or MetaCyc, so a group may be only a fragment of its pathway.

- Nitrite + 3 NADH + 5 H+ → 2 H2O + 3 NAD + NH3 in the cytosol. ammonium-hydroxide:NADP+ oxidoreductase (EC 1.6.6.-, 1.7.1.15, 1.7.1.4), encoded by CDC33362.1 or CDC33361.1.
- 3 NADPH + 5 H+ + Nitrite → 2 H2O + 3 NADP + NH3 in the cytosol. Nitrite reductase (NAD(P)H) (EC 1.7.1.4), encoded by CDC33362.1 or CDC33361.1.
- Carbamate + 2 H+ → CO2 + NH3 in the cytosol. carbamate hydro-lyase (EC 3.5.1.110, 4.2.1.104), no gene assigned.
- 6 Cytochrome c2+ + 8 H+ + Nitrite → 6 Cytochrome c3+ + 2 H2O + NH3 in the cytosol. ammonia:ferricytochrome-c oxidoreductase (EC 1.7.2.2), no gene assigned.
- 2 H+ + Nitrite + Cytochrome c2+ → NO + H2O + Cytochrome c3+ in the cytosol. nitric-oxide:ferricytochrome-c oxidoreductase (EC 1.7.2.1), no gene assigned.

Genes: CDC33362.1, CDC33361.1

Subsystem: Nitrogen metabolism